AGORA2 Acidaminococcus sp BV3L6: Phenylalanine metabolism
Organism: Acidaminococcus sp BV3L6
12 reactions and 13 genes.

1. 3-deoxy-D-arabino-heptulosonate 7-phosphate synthetase, EC 4.1.2.15
   D-Erythrose 4-phosphate + H2O + Phosphoenolpyruvate → 2-Dehydro-3-deoxy-D-arabino-heptonate 7-phosphate + phosphate  (cytosol)
   Genes: HMPREF1246_RS04805 and HMPREF1246_RS00635 and unknown gene

2. 3-dehydroquinate synthase, EC 4.2.3.4
   2-Dehydro-3-deoxy-D-arabino-heptonate 7-phosphate → 3-Dehydroquinate + phosphate  (cytosol)
   Genes: HMPREF1246_RS04795

3. 3-dehydroquinate dehydratase, irreversible, EC 4.2.1.10
   3-Dehydroquinate → 3-Dehydroshikimate + H2O  (cytosol)
   Genes: HMPREF1246_RS04755

4. shikimate dehydrogenase, EC 1.1.1.25
   3-Dehydroshikimate + H+ + NADPH ⇌ NADP+ + Shikimate  (cytosol)
   Genes: HMPREF1246_RS04775

5. shikimate kinase, EC 2.7.1.71
   ATP + Shikimate → ADP + H+ + Shikimate 5-phosphate  (cytosol)
   Genes: HMPREF1246_RS04770

6. 3-phosphoshikimate 1-carboxyvinyltransferase, EC 2.5.1.19
   Phosphoenolpyruvate + Shikimate 5-phosphate ⇌ 5-O-(1-Carboxyvinyl)-3-phosphoshikimate + phosphate  (cytosol)
   Genes: HMPREF1246_RS04790

7. chorismate synthase, EC 4.2.3.5
   5-O-(1-Carboxyvinyl)-3-phosphoshikimate → chorismate + phosphate  (cytosol)
   Genes: HMPREF1246_RS04785

8. chorismate mutase, EC 5.4.99.5
   chorismate → Prephenate  (cytosol)

9. L-arogenate:2-oxoglutarate aminotransferase, EC 2.6.1.57
   L-Arogenate + Oxaloacetate ⇌ L-aspartate + Prephenate  (cytosol)
   Genes: HMPREF1246_RS05110 or HMPREF1246_RS03180

10. prephenate dehydratase, EC 4.2.1.51
   H+ + Prephenate → CO2 + H2O + keto-phenylpyruvate  (cytosol)
   Genes: HMPREF1246_RS04780

11. Phenylalanine Transaminase, EC 2.6.1.1, 2.6.1.42, 2.6.1.5, 2.6.1.57, 2.6.1.58, 2.6.1.9
   2-Oxoglutarate + L-phenylalanine ⇌ L-glutamate + keto-phenylpyruvate  (cytosol)
   Genes: (HMPREF1246_RS03180 or HMPREF1246_RS05110) or (unknown gene and HMPREF1246_RS05975)

12. 4-hydroxy-2-oxopentanoate aldolase, EC 4.1.3.39
   4-Hydroxy-2-oxopentanoate → Acetaldehyde + Pyruvate  (cytosol)
   Genes: HMPREF1246_RS09660